Cardiolipin Biosynthesis CL(12:0/16:1(9Z)/16:1(11Z)/16:1(11Z)) (PW007403)

Organism: Saccharomyces cerevisiae S288C
Source: YMDB

Metabolites:
Coenzyme A; Glycerol 3-phosphate; Pyrophosphate; LPA(16:0/0:0); Cytidine triphosphate; Palmityl-CoA; Dihydroxyacetone phosphate; Cytidine monophosphate; NADPH; NADP; hexadec-2-enoyl-CoA; palmitoyl-CoA; hydron; water; phosphate; PA(12:0/16:1(9Z)); PA(16:0/16:1(9Z)); CL(12:0/16:1(9Z)/16:1(11Z)/16:1(11Z)); 1-MLCL(0:0/16:0/16:0/16:0); 2-MLCL(16:0/16:0/16:0/0:0); CDP-DG(12:0/16:1(9Z)); CDP-DG(16:1(11Z)/16:1(11Z)); PGP(16:0/16:0); PG(16:0/16:0); Glycerone phosphate